Pathway: Base excision repair - Halanaeroarchaeum sulfurireducens M27-SA2
KEGG pathway hsf03410
Organism: Halanaeroarchaeum sulfurireducens M27-SA2 (Prokaryotes > Archaea > Methanobacteriota > Halanaeroarchaeum)
Derived from the reference map by orthology, which does not show that the pathway is active here.
Class: Genetic Information Processing > Replication and repair

Genes
* ogg (HLASA_1594): 8-oxoguanine DNA glycosylase [K03660; EC 3.2.2.-, 4.2.99.18]
* nth1 (HLASA_0682): DNA-(apurinic or apyrimidinic site) lyase / endonuclease III [K10773; EC 3.2.2.-, 4.2.99.18]
* nth2 (HLASA_0825): endonuclease III [K10773; EC 3.2.2.-, 4.2.99.18]
* HLASA_1387: A/G-specific adenine glycosylase [K03575; EC 3.2.2.31]
* HLASA_2104: DNA polymerase sliding clamp [K04802]
* rad2 (HLASA_1076): flap endonuclease-1 [K04799; EC 3.1.-.-]
* lig (HLASA_1491): ATP-dependent DNA ligase [K10747; EC 6.5.1.1, 6.5.1.6, 6.5.1.7]
* HLASA_1561: 3-methyladenine DNA glycosylase [K01247; EC 3.2.2.21]
* HLASA_1205: hypothetical protein [K21929; EC 3.2.2.27]
* HLASA_1988: phage SPO1 DNA polymerase-related protein [K21929; EC 3.2.2.27]
* HLASA_0310: endonuclease IV [K01151; EC 3.1.21.2]
* HLASA_0539: endonuclease IV [K01151; EC 3.1.21.2]
* HLASA_0072: phosphoesterase RecJ domain-containing protein [K07462; EC 3.1.-.-]
* ligA (HLASA_2188): DNA ligase (NAD+) [K01972; EC 6.5.1.2]
